Oxidative Phosphorylation in Synechococcus sp. KORDI-49
Subsystem of KBase model GCF_000737575.1, a genome-scale metabolic model of Synechococcus sp. KORDI-49. It holds 12 reactions and 15 genes.
The model file names no subsystems; reactions are grouped by the subsystem or pathway that their identifiers have in BiGG, VMH, KEGG or MetaCyc, so a group may be only a fragment of its pathway.

1. quinone reductase (rxn08977_c0), EC 1.6.5.2, 1.6.99.6
   NADPH + H+ + Ubiquinone-8 → NADP + Ubiquinol-8  (cytosol)
   Genes: KR49_RS09205 and KR49_RS09195 and KR49_RS06920 and KR49_RS06925 and KR49_RS09200 and KR49_RS07045

2. succinate dehyrdogenase (rxn10126_c0)
   FADH2 + Ubiquinone-8 → FAD + H+ + Ubiquinol-8  (cytosol)
   Genes: KR49_RS05135 and KR49_RS05140

3. quinone reductase (rxn08976_c0), EC 1.6.5.2, 1.6.5.3
   NADH + H+ + 2-Demethylmenaquinone 8 → NAD + 2-Demethylmenaquinol 8  (cytosol)
   Genes: KR49_RS09655 and KR49_RS06385

4. NADH dehydrogenase (demethylmenaquinone-8 & 2.8 protons) (rxn10124_c0), EC 1.6.5.3
   NADH [cytosol] + 3.8 H+ [cytosol] + 2-Demethylmenaquinone 8 [cytosol] ⇌ NAD [cytosol] + 2.8 H+ [extracellular space] + 2-Demethylmenaquinol 8 [cytosol]
   Genes: KR49_RS09205 and KR49_RS09195 and KR49_RS06920 and KR49_RS06925 and KR49_RS09200 and KR49_RS07045

5. NAD(P) transhydrogenase (rxn10125_c0), EC 1.6.1.1
   NADH [cytosol] + NADP [cytosol] + 2 H+ [extracellular space] ⇌ NAD [cytosol] + NADPH [cytosol] + 2 H+ [cytosol]
   Genes: KR49_RS04570 and KR49_RS04580 and KR49_RS04575

6. quinone reductase (rxn08979_c0), EC 1.6.5.2, 1.6.99.6
   NADPH + H+ + 2-Demethylmenaquinone 8 → NADP + 2-Demethylmenaquinol 8  (cytosol)
   Genes: KR49_RS09205 and KR49_RS09195 and KR49_RS06920 and KR49_RS06925 and KR49_RS09200 and KR49_RS07045

7. Nitrate reductase (Ubiquinol-8) (rxn10120_c0), EC 1.7.99.4
   2 H+ [cytosol] + Nitrate [cytosol] + Ubiquinol-8 [cytosol] → H2O [cytosol] + 2 H+ [extracellular space] + Nitrite [cytosol] + Ubiquinone-8 [cytosol]
   Genes: KR49_RS07890

8. Nitrate reductase (Menaquinol-8) (rxn10121_c0)
   2 H+ [cytosol] + Nitrate [cytosol] + Menaquinol 8 [cytosol] ⇌ H2O [cytosol] + 2 H+ [extracellular space] + Nitrite [cytosol] + Menaquinone 8 [cytosol]
   Genes: KR49_RS07890

9. NADH dehydrogenase (menaquinone-8 & 0 protons) (rxn08971_c0), EC 1.6.5.3
   NADH + H+ + Menaquinone 8 → NAD + Menaquinol 8  (cytosol)
   Genes: KR49_RS09655 and KR49_RS06385

10. cytochrome oxidase bd (menaquinol-8: 2 protons) (rxn10806_c0)
   0.5 O2 [cytosol] + 2 H+ [cytosol] + Menaquinol 8 [cytosol] → H2O [cytosol] + 2 H+ [extracellular space] + Menaquinone 8 [cytosol]
   Genes: KR49_RS05130

11. NADH dehydrogenase (menaquinone-8 & 2 protons) (rxn10123_c0), EC 1.6.5.3
   NADH [cytosol] + 3 H+ [cytosol] + Menaquinone 8 [cytosol] → NAD [cytosol] + 2 H+ [extracellular space] + Menaquinol 8 [cytosol]
   Genes: KR49_RS09205 and KR49_RS09195 and KR49_RS06920 and KR49_RS06925 and KR49_RS09200 and KR49_RS07045

12. NADPH Quinone Reductase (Menaquinone-8) (rxn08978_c0), EC 1.6.99.6
   NADPH + H+ + Menaquinone 8 → NADP + Menaquinol 8  (cytosol)
   Genes: KR49_RS09205 and KR49_RS09195 and KR49_RS06920 and KR49_RS06925 and KR49_RS09200 and KR49_RS07045